Cardiolipin Biosynthesis CL(8:0/8:0/17:0/18:2(9Z,11Z)) (SMP0345962)

Organism: Mus musculus
Category: Metabolite Pathway / Metabolic

Description
Cardiolipin (CL) is an important component of the inner mitochondrial membrane where it constitutes about 20% of the total lipid composition. It is essential for the optimal function of numerous enzymes that are involved in mitochondrial energy metabolism (Wikipedia). Cardiolipin biosynthesis occurs mainly in the mitochondria, but there also exists an alternative synthesis route for CDP-diacylglycerol that takes place in the endoplasmic reticulum. This second route may supplement this pathway. All membrane-localized enzymes are coloured dark green in the image. First, dihydroxyacetone phosphate (or glycerone phosphate) from glycolysis is used by the cytosolic enzyme glycerol-3-phosphate dehydrogenase [NAD(+)] to synthesize sn-glycerol 3-phosphate. Second, the mitochondrial outer membrane enzyme glycerol-3-phosphate acyltransferase esterifies an acyl-group to the sn-1 position of sn-glycerol 3-phosphate to form 1-acyl-sn-glycerol 3-phosphate (lysophosphatidic acid or LPA). Third, the enzyme 1-acyl-sn-glycerol-3-phosphate acyltransferase converts LPA into phosphatidic acid (PA or 1,2-diacyl-sn-glycerol 3-phosphate) by esterifying an acyl-group to the sn-2 position of the glycerol backbone. PA is then transferred to the inner mitochondrial membrane to continue cardiolipin synthesis. Fourth, magnesium-dependent phosphatidate cytidylyltransferase catalyzes the conversion of PA into CDP-diacylglycerol. Fifth, CDP-diacylglycerol--glycerol-3-phosphate 3-phosphatidyltransferase synthesizes phosphatidylglycerophosphate (PGP). Sixth, phosphatidylglycerophosphatase and protein-tyrosine phosphatase dephosphorylates PGP to form phosphatidylglycerol (PG). Last, cardiolipin synthase catalyzes the synthesis of cardiolipin by transferring a phosphatidyl group from a second CDP-diacylglycerol to PG. It requires a divalent metal cation cofactor.

References
PMID 3027100, PMID 3755721, PMID 3015943, PMID 1721057, PMID 16682971, PMID 16141072